Reactions with no subsystem in an organism or community that the file does not name (part 6 of 8)
Subsystem of Model Exported from COBRA Toolbox (pwendering/COMMIT), a genome-scale metabolic model of an organism or community that the file does not name. It holds 1797 reactions and 848 genes.

- D-glucopyranose <-> 2 D-Fructose in the cytosol. MNXR140069_c, encoded by Soil810|Soil810.peg.3680.
- Cellobiose + Phosphate <-> D-Glucose + D-Glucose 1-phosphate in the cytosol. MNXR96591_c, encoded by Soil810|Soil810.peg.3618.
- ATP + D-Glucose -> H+ + D-Glucose 6-phosphate + ADP in the cytosol. MNXR100612_c, encoded by Soil810|Soil810.peg.1207 or Soil810|Soil810.peg.2025 or Soil810|Soil810.peg.3439 or Soil810|Soil810.peg.3584.
- D-Glucose 6-phosphate -> 1D-myo-Inositol 1-phosphate in the cytosol. MNXR101571_c, encoded by Soil810|Soil810.peg.3190 or Soil810|Soil810.peg.3461.
- H2O + 1D-myo-Inositol 1-phosphate -> Myo-Inositol + Phosphate in the cytosol. MNXR101570_c, encoded by Soil810|Soil810.peg.1333 or Soil810|Soil810.peg.2066 or Soil810|Soil810.peg.3244.
- Myo-Inositol + NADP+ <-> H+ + NADPH + 2-Inosose in the cytosol. MNXR100838_c, encoded by Soil810|Soil810.peg.3193 or Soil810|Soil810.peg.989.
- ATP + 2-Inosose -> 2 H+ + Malonate semialdehyde + ADP + Dihydroxyacetone phosphate in the cytosol. MNXR100843_c, encoded by Soil810|Soil810.peg.4501 and Soil810|Soil810.peg.4503.
- scyllo-inositol + NADP+ <-> H+ + NADPH + 2 2-Inosose in the cytosol. MNXR113350_c, encoded by Soil810|Soil810.peg.1971.
- 2 2-Inosose -> 2 DKDI + H2O in the cytosol. MNXR137940_c, encoded by Soil810|Soil810.peg.4507.
- DKDI + H2O -> H+ + 5 Deoxy glucuronic acid in the cytosol. MNXR139624_c, encoded by Soil810|Soil810.peg.4504.
- 5 Deoxy glucuronic acid <-> DKH in the cytosol. MNXR112047_c, encoded by Soil810|Soil810.peg.4503.
- DKH + ATP <-> H+ + ADP + DKHP in the cytosol. MNXR134433_c, encoded by Soil810|Soil810.peg.3446 or (Soil810|Soil810.peg.4501 and Soil810|Soil810.peg.4503).
- DKDI + H2O -> H+ + DKH in the cytosol. MNXR138244_c, encoded by Soil810|Soil810.peg.4504.
- scyllo-inositol + NAD+ <-> H+ + NADH + 2 2-Inosose in the cytosol. MNXR113349_c, encoded by Soil810|Soil810.peg.989 or Soil810|Soil810.peg.4500 or Soil810|Soil810.peg.22.
- Myo-Inositol + NAD+ -> H+ + NADH + 2-Inosose in the cytosol. MNXR100842_c, encoded by Soil810|Soil810.peg.3676 or Soil810|Soil810.peg.4507 or Soil810|Soil810.peg.989.
- D-Glucose 1-phosphate <-> D-Glucose 6-phosphate in the cytosol. MNXR102548_c, encoded by Soil810|Soil810.peg.1466 or Soil810|Soil810.peg.3600.
- D-Glucose + Phosphate <-> D-Glucose 6-phosphate + H2O in the cytosol. MNXR99912_c, encoded by Soil810|Soil810.peg.1951.
- D-Glucose 6-phosphate + UDPglucose -> H+ + UDP + Alpha,alpha'-Trehalose 6-phosphate in the cytosol. MNXR104927_c, encoded by Soil810|Soil810.peg.905.
- H2O + Alpha,alpha'-Trehalose 6-phosphate -> D-Glucose 6-phosphate + D-Glucose in the cytosol. MNXR104925_c, encoded by Soil810|Soil810.peg.2740.
- D-Glucose 6-phosphate <-> Beta D glucose 6 phosphate in the cytosol. MNXR99909_c, encoded by Soil810|Soil810.peg.2436.
- NADP+ + Beta D glucose 6 phosphate -> H+ + 6-phospho-D-glucono-1,5-lactone + NADPH in the cytosol. MNXR99903_c, encoded by Soil810|Soil810.peg.4482.
- H2O + 6-phospho-D-glucono-1,5-lactone -> H+ + 6-Phospho-D-gluconate in the cytosol. MNXR102539_c, encoded by Soil810|Soil810.peg.2439.
- 6-Phospho-D-gluconate + NADP+ -> CO2 + D-Ribulose 5-phosphate + NADPH in the cytosol. MNXR100389_c, encoded by Soil810|Soil810.peg.1806 or Soil810|Soil810.peg.3510.
- 6-Phospho-2-dehydro-D-gluconate + NADPH <-> 2 H+ + 6-Phospho-D-gluconate + NADP+ in the cytosol. MNXR102540_c, encoded by Soil810|Soil810.peg.810.
- 6-Phospho-D-gluconate -> H2O + 2-dehydro-3-deoxy-D-gluconate 6-phosphate in the cytosol. MNXR97898_c, encoded by Soil810|Soil810.peg.1511.
- 6-Phospho-D-gluconate + NAD+ -> NADH + CO2 + D-Ribulose 5-phosphate in the cytosol. MNXR113581_c, encoded by Soil810|Soil810.peg.1806.
- 6-Phospho-D-gluconate + NAD+ <-> H+ + NADH + 6-Phospho-2-dehydro-D-gluconate in the cytosol. MNXR107282_c, encoded by Soil810|Soil810.peg.1521.
- H+ + 6-Phospho-2-dehydro-D-gluconate + NAD(P)H -> 6-Phospho-D-gluconate + NAD(P)+ in the cytosol. MNXR114898_c, encoded by Soil810|Soil810.peg.1521.
- Beta D glucose 6 phosphate + NAD+ <-> H+ + NADH + 6-phospho-D-glucono-1,5-lactone in the cytosol. MNXR114219_c, encoded by Soil810|Soil810.peg.2437 or Soil810|Soil810.peg.4482.
- alpha-D-glucose 6-phosphate <-> Beta D glucose 6 phosphate in the cytosol. MNXR99911_c, encoded by Soil810|Soil810.peg.2435 or Soil810|Soil810.peg.2436.
- beta D Glucose + ATP <-> Beta D glucose 6 phosphate + ADP in the cytosol. MNXR107081_c, encoded by Soil810|Soil810.peg.2025.
- D-glucopyranose <-> D-Glucose 6-phosphate + long chain polyphosphate in the cytosol. MNXR139951_c, encoded by Soil810|Soil810.peg.1951.
- D-Glucose 6-phosphate + NADP+ -> H+ + 6-phospho-D-glucono-1,5-lactone + NADPH in the cytosol. MNXR99907_c, encoded by Soil810|Soil810.peg.2437.
- α-D-glucopyranose 1-phosphate <-> D-Glucose 6-phosphate in the cytosol. MNXR140129_c, encoded by Soil810|Soil810.peg.1356 or Soil810|Soil810.peg.1466.
- 2 D-Glucose 6-phosphate + ADPglucose -> H+ + 2 Alpha,alpha'-Trehalose 6-phosphate + ADP in the cytosol. MNXR121971_c, encoded by Soil810|Soil810.peg.905.
- H2O + Alpha,alpha'-Trehalose 6-phosphate -> Phosphate + Trehalose in the cytosol. MNXR138878_c, encoded by Soil810|Soil810.peg.904.
- Trehalose <-> Maltose in the cytosol. MNXR138644_c, encoded by Soil810|Soil810.peg.1049 or Soil810|Soil810.peg.1469.
- Maltose + H2O -> 2 D-Glucose in the cytosol. MNXR101350_c, encoded by Soil810|Soil810.peg.2812.
- Melibiose + H2O <-> D-Galactose + D-Glucose in the cytosol. MNXR97317_c, encoded by Soil810|Soil810.peg.4134 or Soil810|Soil810.peg.681.
- ATP + D-Galactose <-> H+ + Alpha-D-Galactose 1-phosphate + ADP in the cytosol. MNXR99985_c, encoded by Soil810|Soil810.peg.4141.
- H+ + UTP + Alpha-D-Galactose 1-phosphate <-> Diphosphate + UDPgalactose in the cytosol. MNXR138471_c, encoded by Soil810|Soil810.peg.4140 or Soil810|Soil810.peg.4154.
- UDPglucose <-> UDPgalactose in the cytosol. MNXR138907_c, encoded by Soil810|Soil810.peg.1675 or Soil810|Soil810.peg.195 or Soil810|Soil810.peg.2673 or Soil810|Soil810.peg.3719 or Soil810|Soil810.peg.534 or Soil810|Soil810.peg.82.
- Alpha-D-Galactose 1-phosphate + UDPglucose <-> D-Glucose 1-phosphate + UDPgalactose in the cytosol. MNXR138916_c, encoded by Soil810|Soil810.peg.4154.
- H+ + UTP + D-Glucose 1-phosphate -> Diphosphate + UDPglucose in the cytosol. MNXR100022_c, encoded by Soil810|Soil810.peg.726.
- H+ + UTP + α-D-glucopyranose 1-phosphate <-> Diphosphate + UDPglucose in the cytosol. MNXR140068_c, encoded by Soil810|Soil810.peg.726.
- UDPglucose <-> UDP-alpha-D-galactose in the cytosol. MNXR105057_c, encoded by Soil810|Soil810.peg.82 or Soil810|Soil810.peg.2673.
- H+ + UTP + Alpha-D-Galactose 1-phosphate <-> Diphosphate + UDP-alpha-D-galactose in the cytosol. MNXR100014_c, encoded by Soil810|Soil810.peg.4140.
- Alpha-D-Galactose 1-phosphate + UDPglucose <-> UDP-alpha-D-galactose + α-D-glucopyranose 1-phosphate in the cytosol. MNXR140062_c, encoded by Soil810|Soil810.peg.4140.
- α-D-glucopyranose 1-phosphate + a phosphorylated phosphoglucomutase -> α-glucose 1,6-bisphosphate + a phosphoglucomutase in the cytosol. MNXR140642_c, encoded by Soil810|Soil810.peg.1356 or Soil810|Soil810.peg.1466.
- α-glucose 1,6-bisphosphate + a phosphoglucomutase -> D-Glucose 6-phosphate + a phosphorylated phosphoglucomutase in the cytosol. MNXR120568_c, encoded by Soil810|Soil810.peg.1356 or Soil810|Soil810.peg.1466.
- 2 D-Glucose 6-phosphate -> Inositol 3 phosphate in the cytosol. MNXR101575_c, encoded by Soil810|Soil810.peg.3190 or Soil810|Soil810.peg.3461.
- H2O + Inositol 3 phosphate -> Myo-Inositol + Phosphate in the cytosol. MNXR101574_c, encoded by Soil810|Soil810.peg.3244 or Soil810|Soil810.peg.2066.
- H+ + ATP + α-D-glucopyranose 1-phosphate -> Diphosphate + ADPglucose in the cytosol. MNXR140067_c, encoded by Soil810|Soil810.peg.2375.
- ADPglucose -> H+ + ADP + Glycogen in the cytosol. MNXR100223_c, no gene assigned.
- Phosphate + Glycogen -> D-Glucose 1-phosphate in the cytosol. MNXR100214_c, encoded by Soil810|Soil810.peg.1209 or Soil810|Soil810.peg.1467 or Soil810|Soil810.peg.1471.
- H+ + ATP + D-Glucose 1-phosphate -> Diphosphate + ADPglucose in the cytosol. MNXR100243_c, encoded by Soil810|Soil810.peg.2375.
- ADPglucose + α-D-glucopyranose 1-phosphate -> H+ + 2 α-maltose 1-phosphate + ADP in the cytosol. MNXR140726_c, encoded by Soil810|Soil810.peg.2374.
- α-maltose 1-phosphate -> Phosphate + a 1,4-α-D-glucan in the cytosol. MNXR117868_c, encoded by Soil810|Soil810.peg.1470.
- a 1,4-α-D-glucan <-> Glycogen in the cytosol. MNXR115941_c, encoded by Soil810|Soil810.peg.1467.
- Phosphate + Glycogen -> Maltotetraose + α-D-glucopyranose 1-phosphate in the cytosol. MNXR140083_c, encoded by Soil810|Soil810.peg.1471.
- H2O + Maltotetraose -> D-Glucose + Maltotriose in the cytosol. MNXR138615_c, encoded by Soil810|Soil810.peg.3531 or Soil810|Soil810.peg.902.
- D-Glucose <-> beta D Glucose in the cytosol. MNXR134274_c, encoded by Soil810|Soil810.peg.622 or Soil810|Soil810.peg.1061.
- α-D-glucopyranose <-> beta D Glucose in the cytosol. MNXR107082_c, encoded by Soil810|Soil810.peg.1061.
- H2O + Maltotriose -> Maltose + D-Glucose in the cytosol. MNXR138614_c, encoded by Soil810|Soil810.peg.3531 or Soil810|Soil810.peg.902.
- Maltose <-> TRHL in the cytosol. MNXR101757_c, encoded by Soil810|Soil810.peg.1049 or Soil810|Soil810.peg.1469.
- TRHL + H2O -> beta D Glucose + α-D-glucopyranose in the cytosol. MNXR124067_c, encoded by Soil810|Soil810.peg.3303.
- 2 Sucrose + H2O <-> beta-D-fructofuranose + α-D-glucopyranose in the cytosol. MNXR104242_c, encoded by Soil810|Soil810.peg.2812.
- beta-D-fructofuranose + ATP -> H+ + ADP + 2 β-D-fructofuranose 6-phosphate in the cytosol. MNXR95167_c, encoded by Soil810|Soil810.peg.1187.
- H2O + 1-alpha-D-[(1->4)-alpha-D-Glucosyl](n-1)-alpha-D-glucopyranoside <-> TRHL + 3 a maltodextrin in the cytosol. MNXR114554_c, encoded by Soil810|Soil810.peg.2803.
- 3 a maltodextrin -> Maltooligosyltrehalose in the cytosol. MNXR115629_c, encoded by Soil810|Soil810.peg.2802.
- H2O + Maltooligosyltrehalose -> Trehalose + Maltopentaose in the cytosol. MNXR138630_c, encoded by Soil810|Soil810.peg.2803.
- H2O + Maltopentaose -> D-Glucose + Maltotetraose in the cytosol. MNXR138616_c, encoded by Soil810|Soil810.peg.3531 or Soil810|Soil810.peg.902.
- Maltotetraose -> Maltosyltrehalose in the cytosol. MNXR101711_c, no gene assigned.
- Maltosyltrehalose + H2O -> Maltose + Trehalose in the cytosol. MNXR138631_c, encoded by Soil810|Soil810.peg.3945.
- 3 Maltose + ATP -> H+ + 2 α-maltose 1-phosphate + ADP in the cytosol. MNXR113342_c, encoded by Soil810|Soil810.peg.1468.
- ADPglucose + α-D-glucopyranose 1-phosphate <-> 2 α-maltose 1-phosphate + ADP in the cytosol. MNXR114824_c, encoded by Soil810|Soil810.peg.2374.
- 3 Maltose + H2O -> 2 D-glucopyranose in the cytosol. MNXR140588_c, encoded by Soil810|Soil810.peg.2812.
- ATP + D-glucopyranose -> H+ + D-Glucose 6-phosphate + ADP in the cytosol. MNXR140070_c, encoded by Soil810|Soil810.peg.2025.
- NADP+ + D-glucopyranose -> H+ + D-glucono-1,5-lactone + NADPH in the cytosol. MNXR140072_c, encoded by Soil810|Soil810.peg.3249 or Soil810|Soil810.peg.3931 or Soil810|Soil810.peg.1532.
- <-> 3 Maltose in the cytosol. MNXR107312_c, encoded by Soil810|Soil810.peg.1170 or Soil810|Soil810.peg.1469 or Soil810|Soil810.peg.1049 or Soil810|Soil810.peg.902.
- H2O + 3 a maltodextrin <-> 3 Maltose in the cytosol. MNXR114560_c, encoded by Soil810|Soil810.peg.1170 or Soil810|Soil810.peg.1469 or Soil810|Soil810.peg.1049 or Soil810|Soil810.peg.902.
- Maltotetraose + Phosphate -> Maltotriose + α-D-glucopyranose 1-phosphate in the cytosol. MNXR140932_c, encoded by Soil810|Soil810.peg.1471.
- H2O + Maltotriose -> 3 Maltose + D-glucopyranose in the cytosol. MNXR140933_c, encoded by Soil810|Soil810.peg.902.
- Phosphate + 2 starch <-> 3 a maltodextrin + α-D-glucopyranose 1-phosphate in the cytosol. MNXR107311_c, encoded by Soil810|Soil810.peg.1471 or Soil810|Soil810.peg.1170 or Soil810|Soil810.peg.2801 or Soil810|Soil810.peg.1472.
- 3 a maltodextrin <-> 1-alpha-D-[(1->4)-alpha-D-Glucosyl](n-1)-alpha-D-glucopyranoside in the cytosol. MNXR107193_c, encoded by Soil810|Soil810.peg.2802.
- Maltopentaose -> Maltotriosyltrehalose in the cytosol. MNXR138635_c, no gene assigned.
- Maltotriosyltrehalose + H2O -> Trehalose + Maltotriose in the cytosol. MNXR138632_c, encoded by Soil810|Soil810.peg.3945.
- Phosphate + Maltopentaose -> Maltotetraose + α-D-glucopyranose 1-phosphate in the cytosol. MNXR140396_c, encoded by Soil810|Soil810.peg.1471.
- H2O + Maltopentaose -> Maltotetraose + D-glucopyranose in the cytosol. MNXR140393_c, encoded by Soil810|Soil810.peg.902.
- a 1,4-α-D-glucan -> starch in the cytosol. MNXR122009_c, encoded by Soil810|Soil810.peg.1467.
- alpha-D-glucose 6-phosphate + UDPglucose <-> UDP + 2 Alpha,alpha'-Trehalose 6-phosphate in the cytosol. MNXR105077_c, encoded by Soil810|Soil810.peg.905.
- H2O + Alpha,alpha'-Trehalose 6-phosphate -> TRHL + Phosphate in the cytosol. MNXR104926_c, encoded by Soil810|Soil810.peg.904.
- H2O + 2 Alpha,alpha'-Trehalose 6-phosphate -> 2 D-Glucose 6-phosphate + D-glucopyranose in the cytosol. MNXR141020_c, encoded by Soil810|Soil810.peg.2812.
- H2O + Manninotriose <-> Melibiose + D-Galactose in the cytosol. MNXR101747_c, encoded by Soil810|Soil810.peg.681 or Soil810|Soil810.peg.4134.
- H2O + Manninotriose <-> 4 D-Galactose + Melibiose in the cytosol. MNXR101747_c, encoded by Soil810|Soil810.peg.681 or Soil810|Soil810.peg.4134.
- H2O + Melibiose -> D-Galactose + D-Glucose in the cytosol. MNXR138470_c, encoded by Soil810|Soil810.peg.3531 or Soil810|Soil810.peg.4134 or Soil810|Soil810.peg.681 or Soil810|Soil810.peg.902.
- H2O + Melibiose -> 4 D-Galactose + D-glucopyranose in the cytosol. MNXR140007_c, encoded by Soil810|Soil810.peg.4134.
- ATP <-> long chain polyphosphate + ADP in the cytosol. MNXR116144_c, encoded by Soil810|Soil810.peg.2198 or Soil810|Soil810.peg.1306 or Soil810|Soil810.peg.859.
- 2 Sucrose + ATP <-> H+ + ADP + Sucrose 6-phosphate in the cytosol. MNXR140540_c, encoded by Soil810|Soil810.peg.4134.
- CoA + 2-Oxoglutarate + NAD+ -> NADH + CO2 + Succinyl-CoA in the cytosol. MNXR95655_c, encoded by Soil810|Soil810.peg.1397 or Soil810|Soil810.peg.1715 or Soil810|Soil810.peg.2633 or Soil810|Soil810.peg.1975 or Soil810|Soil810.peg.1974.
- Succinyl-CoA -> (S)-Methylmalonyl-CoA in the cytosol. MNXR101660_c, encoded by Soil810|Soil810.peg.1067.
- Succinyl-CoA -> (R)-Methylmalonyl-CoA in the cytosol. MNXR101661_c, encoded by Soil810|Soil810.peg.1067 or Soil810|Soil810.peg.2924 or (Soil810|Soil810.peg.4195 and Soil810|Soil810.peg.4298).
- CoA + methylmalonate + ATP <-> Diphosphate + AMP + (R)-Methylmalonyl-CoA in the cytosol. MNXR108133_c, encoded by Soil810|Soil810.peg.1487 or Soil810|Soil810.peg.4312.
- H+ + NADPH + Succinyl-CoA <-> CoA + Succinic semialdehyde + NADP+ in the cytosol. MNXR104542_c, encoded by Soil810|Soil810.peg.1650.
- itaconate + Succinyl-CoA -> itaconyl-CoA + Succinate in the cytosol. MNXR107488_c, encoded by Soil810|Soil810.peg.501 or Soil810|Soil810.peg.3053.
- H2O + 2 5 Dioxopentanoate + NAD+ <-> H+ + NADH + 2-Oxoglutarate in the cytosol. R11768_c, encoded by Soil810|Soil810.peg.2626 or Soil810|Soil810.peg.1644 or Soil810|Soil810.peg.168 or Soil810|Soil810.peg.1531 or Soil810|Soil810.peg.1650 or Soil810|Soil810.peg.2333 or Soil810|Soil810.peg.4506.
- 5-Methyltetrahydrofolate + NAD+ <-> H+ + NADH + 5 10 Methylenetetrahydrofolate in the cytosol. MNXR142121_c, encoded by Soil810|Soil810.peg.2038.
- DUMP + 5 10 Methylenetetrahydrofolate -> DTMP + 7,8-Dihydrofolate in the cytosol. MNXR141921_c, encoded by Soil810|Soil810.peg.1733.
- 5,10-Methylenetetrahydrofolate + NAD+ -> NADH + 5,10-Methenyltetrahydrofolate in the cytosol. MNXR101750_c, encoded by Soil810|Soil810.peg.4257.
- H+ + 5,10-Methylenetetrahydrofolate + FADH2 -> 5-Methyltetrahydrofolate + FAD in the cytosol. MNXR101753_c, encoded by Soil810|Soil810.peg.3002.
- 2 H+ + NADH + 5,10-Methylenetetrahydrofolate -> 5-Methyltetrahydrofolate + NAD+ in the cytosol. MNXR101751_c, encoded by Soil810|Soil810.peg.2038.
- 2 H+ + 5,10-Methylenetetrahydrofolate + NADPH -> 5-Methyltetrahydrofolate + NADP+ in the cytosol. MNXR101752_c, encoded by Soil810|Soil810.peg.2038 or Soil810|Soil810.peg.3002.
- 5,10-Methylenetetrahydrofolate + DUMP -> DTMP + 7,8-Dihydrofolate in the cytosol. MNXR104889_c, encoded by Soil810|Soil810.peg.1733.
- H+ + NADH + Hydroxypyruvate -> (R)-Glycerate + NAD+ in the cytosol. MNXR100325_c, encoded by Soil810|Soil810.peg.810.
- H+ + Hydroxypyruvate + NADPH -> (R)-Glycerate + NADP+ in the cytosol. MNXR100336_c, encoded by Soil810|Soil810.peg.1521 or Soil810|Soil810.peg.1451.
- Glycolate + an electron-transfer quinone -> Glyoxylate + an electron-transfer quinol in the cytosol. MNXR123402_c, encoded by Soil810|Soil810.peg.1093 or Soil810|Soil810.peg.1701.
- O-Acetyl-L-serine + hydrogen selenide -> H+ + Acetate + L-selenocysteine in the cytosol. MNXR95414_c, encoded by Soil810|Soil810.peg.175.
- 3 H2O + 3 NADP+ + hydrogen selenide -> 5 H+ + selenite + 3 NADPH in the cytosol. MNXR108282_c, encoded by Soil810|Soil810.peg.3488.
- Ammonium + ATP + Deamino-NAD+ -> 2 H+ + Diphosphate + AMP + NAD+ in the cytosol. MNXR101897_c, encoded by Soil810|Soil810.peg.4120.
- Alpha-D-Ribose 1-phosphate <-> Alpha-D-Ribose 5-phosphate in the cytosol. MNXR103115_c, no gene assigned.
- Inosine + Phosphate <-> Hypoxanthine + Alpha-D-Ribose 1-phosphate in the cytosol. MNXR103347_c, encoded by Soil810|Soil810.peg.2630.
- H2O + Hypoxanthine + O2 <-> Xanthine + Hydrogen peroxide in the cytosol. MNXR105229_c, encoded by Soil810|Soil810.peg.3913.
- Cytidine + Phosphate <-> Alpha-D-Ribose 1-phosphate + Cytosine in the cytosol. MNXR103376_c, encoded by Soil810|Soil810.peg.4184.
- H+ + H2O + Cytosine -> Ammonium + Uracil in the cytosol. MNXR96927_c, encoded by Soil810|Soil810.peg.238.
- ATP + DAMP -> DADP + ADP in the cytosol. MNXR96117_c, encoded by Soil810|Soil810.peg.1147.
- H+ + DGDP + Phosphoenolpyruvate -> Pyruvate + DGTP in the cytosol. MNXR95613_c, encoded by Soil810|Soil810.peg.2517.
- Adenosine + DGTP -> H+ + AMP + DGDP in the cytosol. MNXR95458_c, encoded by Soil810|Soil810.peg.2003.
- ATP + DGMP <-> DGDP + ADP in the cytosol. MNXR97320_c, encoded by Soil810|Soil810.peg.2464 or Soil810|Soil810.peg.2562.
- ATP + DGDP -> DGTP + ADP in the cytosol. MNXR96118_c, encoded by Soil810|Soil810.peg.1707.
- H2O + DGTP -> H+ + Diphosphate + DGMP in the cytosol. MNXR102049_c, encoded by Soil810|Soil810.peg.4308 or Soil810|Soil810.peg.784.
- H2O + DGMP -> Deoxyguanosine + Phosphate in the cytosol. MNXR102038_c, encoded by Soil810|Soil810.peg.2739.
- H2O + DGTP -> H+ + Inorganic triphosphate + Deoxyguanosine in the cytosol. MNXR102057_c, encoded by Soil810|Soil810.peg.1824.
- AMP + Inorganic triphosphate <-> Diphosphate + ADP in the cytosol. MNXR95451_c, encoded by Soil810|Soil810.peg.1147.
- H+ + Cobinamide + ATP <-> Inorganic triphosphate + Adenosyl cobinamide in the cytosol. MNXR96465_c, encoded by Soil810|Soil810.peg.4427.
- H+ + ATP + Cob(I)alamin <-> Inorganic triphosphate + Adenosylcobalamin in the cytosol. MNXR126347_c, encoded by Soil810|Soil810.peg.4427.
- H2O + Inorganic triphosphate -> H+ + Diphosphate + Phosphate in the cytosol. MNXR103069_c, encoded by Soil810|Soil810.peg.498.
- ATP + cob(I)alamin-[corrinoid adenosyltranferase] <-> Inorganic triphosphate + adenosylcob(III)alamin-[corrinoid adenosyltranferase] in the cytosol. MNXR126347_c, encoded by Soil810|Soil810.peg.1441.
- ATP + Adenosyl cobinamide <-> H+ + ADP + Adenosyl cobinamide phosphate in the cytosol. MNXR95465_c, encoded by Soil810|Soil810.peg.1986.
- GTP + Adenosyl cobinamide <-> H+ + GDP + Adenosyl cobinamide phosphate in the cytosol. MNXR110348_c, encoded by Soil810|Soil810.peg.1986.
- ITP + Oxaloacetate <-> CO2 + IDP + Phosphoenolpyruvate in the cytosol. MNXR106653_c, encoded by Soil810|Soil810.peg.184.
- AMP + ITP <-> IDP + ADP in the cytosol. MNXR95453_c, encoded by Soil810|Soil810.peg.1147.
- ATP + IDP -> ITP + ADP in the cytosol. MNXR101941_c, encoded by Soil810|Soil810.peg.1707.
- Cytidine + ITP -> H+ + CMP + IDP in the cytosol. MNXR100885_c, encoded by Soil810|Soil810.peg.303.
- ITP + D-Tagatose 6-phosphate <-> D-Tagatose 1,6-biphosphate + IDP in the cytosol. MNXR108041_c, encoded by Soil810|Soil810.peg.110 or Soil810|Soil810.peg.3273.
- CTP + D-Tagatose 6-phosphate <-> D-Tagatose 1,6-biphosphate + CDP in the cytosol. MNXR108039_c, encoded by Soil810|Soil810.peg.110 or Soil810|Soil810.peg.3273.
- UTP + D-Tagatose 6-phosphate <-> D-Tagatose 1,6-biphosphate + UDP in the cytosol. MNXR108040_c, encoded by Soil810|Soil810.peg.110 or Soil810|Soil810.peg.3273.
- CDP + ATP -> CTP + ADP in the cytosol. MNXR101936_c, encoded by Soil810|Soil810.peg.1707.
- H+ + CTP + 1,2-ditetradec-7-enoyl-sn-glycerol 3-phosphate -> Diphosphate + CDP-1,2-ditetradec-7-enoylglycerol in the cytosol. MNXR97156_c, no gene assigned.
- H+ + 1,2-dihexadecanoyl-sn-glycerol 3-phosphate + CTP -> Diphosphate + CDP-1,2-dihexadecanoylglycerol in the cytosol. MNXR97157_c, encoded by Soil810|Soil810.peg.1630.
- H+ + CTP + 1,2-sn-glycerol 3-phosphate -> Diphosphate + Cdp diacylglycerol (C16:0, C19:0) in the cytosol. MNXR97158_c, encoded by Soil810|Soil810.peg.1630.
- H2O + Cdp diacylglycerol (C16:0, C19:0) -> 2 H+ + CMP + 1,2-sn-glycerol 3-phosphate in the cytosol. MNXR96504_c, no gene assigned.
- H+ + CTP + 1,2-sn-glycerol 3-phosphate -> Diphosphate + Cdp diacylglycerol (C19:0, C19:0) in the cytosol. MNXR97167_c, encoded by Soil810|Soil810.peg.1630.
- H2O + Cdp diacylglycerol (C19:0, C19:0) -> 2 H+ + CMP + 1,2-sn-glycerol 3-phosphate in the cytosol. MNXR96508_c, no gene assigned.
- H+ + H2O + CTP -> UTP + Ammonium in the cytosol. MNXR97202_c, encoded by Soil810|Soil810.peg.158.
- UTP + Ammonium + ATP -> 2 H+ + CTP + ADP + Phosphate in the cytosol. MNXR96944_c, encoded by Soil810|Soil810.peg.2608.
- H2O + CTP -> H+ + CDP + Phosphate in the cytosol. MNXR102045_c, encoded by Soil810|Soil810.peg.1334.
- H2O + CTP -> H+ + Diphosphate + CMP in the cytosol. MNXR102053_c, encoded by Soil810|Soil810.peg.784.
- CTP + Flavodoxin (reduced) - obsolete -> H2O + DCTP + Flavodoxin (oxidized) - obsolete in the cytosol. MNXR104077_c, encoded by Soil810|Soil810.peg.1914.
- H+ + H2O + DCTP -> Ammonium + DUTP in the cytosol. MNXR97201_c, encoded by Soil810|Soil810.peg.158 or Soil810|Soil810.peg.3916.
- H2O + DUTP -> H+ + Diphosphate + DUMP in the cytosol. MNXR97822_c, encoded by Soil810|Soil810.peg.2069.
- H2O + DUMP -> Deoxyuridine + Phosphate in the cytosol. MNXR102028_c, encoded by Soil810|Soil810.peg.1551 or Soil810|Soil810.peg.2739.
- ATP + Deoxyuridine -> H+ + DUMP + ADP in the cytosol. MNXR97817_c, encoded by Soil810|Soil810.peg.2062 or Soil810|Soil810.peg.3801.
- DUMP + ATP -> DUDP + ADP in the cytosol. MNXR105160_c, encoded by Soil810|Soil810.peg.442.
- ATP + DUDP -> DUTP + ADP in the cytosol. MNXR101938_c, encoded by Soil810|Soil810.peg.1707.
- H2O + DCTP -> H+ + Diphosphate + DCMP in the cytosol. MNXR97203_c, encoded by Soil810|Soil810.peg.784.
- H2O + DCMP -> Deoxycytidine + Phosphate in the cytosol. MNXR102033_c, encoded by Soil810|Soil810.peg.2739.
- H+ + H2O + Deoxycytidine -> Ammonium + Deoxyuridine in the cytosol. MNXR97207_c, no gene assigned.
- DCMP + ATP -> DCDP + ADP in the cytosol. MNXR97053_c, encoded by Soil810|Soil810.peg.2242.
- ATP + DCDP -> DCTP + ADP in the cytosol. MNXR101939_c, encoded by Soil810|Soil810.peg.1707.
- H+ + NADPH + Flavodoxin (oxidized) - obsolete -> NADP+ + Flavodoxin (reduced) - obsolete in the cytosol. MNXR99598_c, encoded by Soil810|Soil810.peg.1914 or Soil810|Soil810.peg.2315.
- ATP + Flavodoxin (reduced) - obsolete -> H2O + DATP + Flavodoxin (oxidized) - obsolete in the cytosol. MNXR104071_c, encoded by Soil810|Soil810.peg.1914.
- GTP + Flavodoxin (reduced) - obsolete -> H2O + DGTP + Flavodoxin (oxidized) - obsolete in the cytosol. MNXR104074_c, encoded by Soil810|Soil810.peg.1914.
- UTP + Flavodoxin (reduced) - obsolete -> H2O + DUTP + Flavodoxin (oxidized) - obsolete in the cytosol. MNXR104080_c, encoded by Soil810|Soil810.peg.1914.
- 2-C-methyl-D-erythritol 2,4-cyclodiphosphate + Flavodoxin (reduced) - obsolete -> H+ + H2O + 1-hydroxy-2-methyl-2-(E)-butenyl 4-diphosphate + Flavodoxin (oxidized) - obsolete in the cytosol. MNXR114173_c, encoded by Soil810|Soil810.peg.1658.
- H+ + NADPH + 1-hydroxy-2-methyl-2-(E)-butenyl 4-diphosphate -> Dimethylallyl diphosphate + H2O + NADP+ in the cytosol. MNXR97525_c, encoded by Soil810|Soil810.peg.1194.
- H+ + NADPH + 1-hydroxy-2-methyl-2-(E)-butenyl 4-diphosphate -> H2O + NADP+ + Isopentenyl diphosphate in the cytosol. MNXR100810_c, encoded by Soil810|Soil810.peg.1194.
- all trans Heptaprenyl diphosphate + Isopentenyl diphosphate -> H+ + Diphosphate + All-trans-Octaprenyl diphosphate in the cytosol. MNXR109713_c, encoded by Soil810|Soil810.peg.584.
- all trans Hexaprenyl diphosphate + Isopentenyl diphosphate -> H+ + Diphosphate + all trans Heptaprenyl diphosphate in the cytosol. MNXR100621_c, encoded by Soil810|Soil810.peg.584.
- Geranylgeranyl diphosphate + Isopentenyl diphosphate -> H+ + Diphosphate + pendp in the cytosol. MNXR100137_c, encoded by Soil810|Soil810.peg.584.
- pendp + Isopentenyl diphosphate -> H+ + all trans Hexaprenyl diphosphate + Diphosphate in the cytosol. MNXR103150_c, encoded by Soil810|Soil810.peg.584.
- Farnesyl diphosphate + Isopentenyl diphosphate -> Diphosphate + Geranylgeranyl diphosphate in the cytosol. MNXR99650_c, encoded by Soil810|Soil810.peg.2037.
- Farnesyl diphosphate + 8 Isopentenyl diphosphate -> 8 Diphosphate + Bactoprenyl diphosphate in the cytosol. MNXR110252_c, encoded by Soil810|Soil810.peg.1810.
- H2O + Bactoprenyl diphosphate -> 2 H+ + Undecaprenyl phosphate + Phosphate in the cytosol. MNXR134586_c, encoded by Soil810|Soil810.peg.2350.
- H2O + Bactoprenyl diphosphate -> H+ + di-trans,octa-cis-undecaprenyl phosphate + Phosphate in the cytosol. MNXR109723_c, encoded by Soil810|Soil810.peg.2350.
- Farnesyl diphosphate + 4 Isopentenyl diphosphate -> 4 Diphosphate + all trans Heptaprenyl diphosphate in the cytosol. MNXR112684_c, encoded by Soil810|Soil810.peg.584.
- UTP + H2O + ATP + L-Glutamine -> 2 H+ + CTP + ADP + L-Glutamate + Phosphate in the cytosol. MNXR96945_c, encoded by Soil810|Soil810.peg.2608.
- UTP + H2O -> H+ + Diphosphate + UMP in the cytosol. MNXR102055_c, encoded by Soil810|Soil810.peg.784.
- UTP + Cytidine <-> H+ + UDP + CMP in the cytosol. MNXR105173_c, encoded by Soil810|Soil810.peg.1659.
- H2O + ITP -> H+ + IDP + Phosphate in the cytosol. MNXR100892_c, encoded by Soil810|Soil810.peg.1334.
- H2O + ITP -> H+ + Diphosphate + IMP in the cytosol. MNXR102056_c, encoded by Soil810|Soil810.peg.2756 or Soil810|Soil810.peg.784.
- IMP + H2O -> Inosine + Phosphate in the cytosol. MNXR102030_c, encoded by Soil810|Soil810.peg.861.
- H2O + Inosine -> Hypoxanthine + D-Ribose in the cytosol. MNXR100844_c, encoded by Soil810|Soil810.peg.4343.
- D-Ribose + ATP -> H+ + Alpha-D-Ribose 5-phosphate + ADP in the cytosol. MNXR103431_c, encoded by Soil810|Soil810.peg.3632 or Soil810|Soil810.peg.4342 or Soil810|Soil810.peg.686.
- D-Ribose + ATP -> H+ + ADP + 3 ribose 5 phosphate in the cytosol. MNXR140148_c, encoded by Soil810|Soil810.peg.4342.
- ATP + Inosine -> H+ + IMP + ADP in the cytosol. MNXR100845_c, encoded by Soil810|Soil810.peg.2003.
- IMP + H2O + NAD+ <-> H+ + NADH + XMP in the cytosol. MNXR100830_c, encoded by Soil810|Soil810.peg.805 or Soil810|Soil810.peg.4332 or Soil810|Soil810.peg.906 or Soil810|Soil810.peg.4333.
- H2O + XMP -> Xanthosine + Phosphate in the cytosol. MNXR102029_c, encoded by Soil810|Soil810.peg.861.
- H2O + Xanthosine -> Xanthine + D-Ribose in the cytosol. MNXR105245_c, encoded by Soil810|Soil810.peg.4343.
- Xanthosine + Phosphate -> Xanthine + Alpha-D-Ribose 1-phosphate in the cytosol. MNXR103349_c, encoded by Soil810|Soil810.peg.2630.
- 2 Ammonium + XMP + ATP -> 2 H+ + Diphosphate + GMP + AMP in the cytosol. MNXR100383_c, encoded by Soil810|Soil810.peg.4315.
- Uridine + ITP -> H+ + IDP + UMP in the cytosol. MNXR105164_c, encoded by Soil810|Soil810.peg.2624 or Soil810|Soil810.peg.303.
- Bicarbonate + Phosphoenolpyruvate -> Oxaloacetate + Phosphate in the cytosol. MNXR116110_c, encoded by Soil810|Soil810.peg.758.
- ATP + a nucleoside diphosphate <-> ADP + a nucleoside triphosphate in the cytosol. MNXR106478_c, encoded by Soil810|Soil810.peg.1707.
- ethylene glycol + NAD+ <-> H+ + NADH + Glycolaldehyde in the cytosol. MNXR107167_c, encoded by Soil810|Soil810.peg.3373.
- 2 H+ + NAD(P)H + (S)-1-pyrroline-5-carboxylate -> L-Proline + NAD(P)+ in the cytosol. MNXR140138_c, encoded by Soil810|Soil810.peg.526.
- L-Proline + Peptidyl-carrier protein + ATP <-> Diphosphate + AMP + L-Prolyl-[pcp] in the cytosol. MNXR110502_c, encoded by Soil810|Soil810.peg.2166.
- Peptidyl-carrier protein + (L-Prolyl)adenylate <-> AMP + L-Prolyl-[pcp] in the cytosol. R12057_c, encoded by Soil810|Soil810.peg.2166.
- L-Proline + FAD <-> FADH2 + (S)-1-pyrroline-5-carboxylate in the cytosol. MNXR139796_c, encoded by Soil810|Soil810.peg.525.
- L-Proline + ATP <-> Diphosphate + (L-Prolyl)adenylate in the cytosol. R12056_c, encoded by Soil810|Soil810.peg.2166.
- 2 H+ + NADH + 1-Pyrroline-5-carboxylate -> L-Proline + NAD+ in the cytosol. MNXR102303_c, encoded by Soil810|Soil810.peg.526.
- Carbamoyl phosphate + Ornithine -> H+ + Phosphate + Citrulline in the cytosol. MNXR141874_c, encoded by Soil810|Soil810.peg.254.
- H2O + O-Phospho-4-hydroxy-L-threonine -> 4-Hydroxy-L-threonine + Phosphate in the cytosol. MNXR95024_c, encoded by Soil810|Soil810.peg.1408.
- 4-Hydroxy-L-threonine + ATP -> H+ + ADP + O-Phospho-4-hydroxy-L-threonine in the cytosol. MNXR95023_c, no gene assigned.
- FAD + Glutaryl-CoA -> CO2 + Crotonoyl-CoA + FADH2 in the cytosol. MNXR100293_c, encoded by Soil810|Soil810.peg.1270 or Soil810|Soil810.peg.2679 or Soil810|Soil810.peg.2645 or Soil810|Soil810.peg.940 or Soil810|Soil810.peg.2794.
- Butanoyl-CoA + NADP+ <-> H+ + Crotonoyl-CoA + NADPH in the cytosol. MNXR113148_c, encoded by Soil810|Soil810.peg.1453.
- NAD+ + (1R,2S)-homoisocitrate -> H+ + NADH + oxalo-glutarate in the cytosol. MNXR138517_c, encoded by Soil810|Soil810.peg.314 or Soil810|Soil810.peg.1523.
- oxalo-glutarate -> CO2 + 2-oxoadipate in the cytosol. MNXR102234_c, encoded by Soil810|Soil810.peg.314 or Soil810|Soil810.peg.1523.
- 2 D-Alanine + ATP -> H+ + D-Alanyl-D-alanine + ADP + Phosphate in the cytosol. MNXR95678_c, encoded by Soil810|Soil810.peg.1566.
- H2O + D-Alanyl-D-alanine -> 2 D-Alanine in the cytosol. MNXR95675_c, encoded by Soil810|Soil810.peg.4213.
- D-Alanine + H2O + an electron-transfer quinone -> 2 Ammonium + Pyruvate + an electron-transfer quinol in the cytosol. MNXR115813_c, encoded by Soil810|Soil810.peg.3947.
- H2O + O-Succinyl-L-homoserine -> H+ + Ammonium + 2-Oxobutanoate + Succinate in the cytosol. MNXR104384_c, encoded by Soil810|Soil810.peg.1565 or (Soil810|Soil810.peg.1856 and Soil810|Soil810.peg.4369).
- H+ + NADH + L-Glutamate 5-phosphate -> L-Glutamate 5-semialdehyde + NAD+ + Phosphate in the cytosol. MNXR99898_c, encoded by Soil810|Soil810.peg.2858.
- CoA + H2O + NAD+ + (S)-Methylmalonate semialdehyde -> H+ + NADH + Bicarbonate + Propanoyl-CoA in the cytosol. MNXR116785_c, encoded by Soil810|Soil810.peg.2333.
- H2O + 2 ATP + L-Glutamine + Bicarbonate -> 2 H+ + Carbamoyl phosphate + 2 ADP + L-Glutamate + Phosphate in the cytosol. MNXR96485_c, encoded by Soil810|Soil810.peg.2569 or Soil810|Soil810.peg.2570.
- Carbamoyl phosphate + L-Aspartate -> H+ + N-Carbamoyl-L-aspartate + Phosphate in the cytosol. MNXR96080_c, encoded by Soil810|Soil810.peg.2572.
- H+ + N-Carbamoyl-L-aspartate -> H2O + (S)-Dihydroorotate in the cytosol. MNXR97428_c, encoded by Soil810|Soil810.peg.2571.
- (S)-Dihydroorotate + Menaquinone 8 -> Menaquinol 8 + Orotate in the cytosol. MNXR97421_c, encoded by Soil810|Soil810.peg.2567 and Soil810|Soil810.peg.2568.
- (S)-Dihydroorotate + O2 -> Hydrogen peroxide + Orotate in the cytosol. MNXR97426_c, encoded by Soil810|Soil810.peg.2567.
- Ubiquinone-8 + (S)-Dihydroorotate -> Ubiquinol-8 + Orotate in the cytosol. MNXR97418_c, encoded by Soil810|Soil810.peg.2567 and Soil810|Soil810.peg.2568.
- (S)-Dihydroorotate + NAD+ -> H+ + NADH + Orotate in the cytosol. MNXR97424_c, encoded by Soil810|Soil810.peg.2567.
- CO2 + Ammonium + ATP <-> 2 H+ + Carbamoyl phosphate + ADP in the cytosol. MNXR96482_c, encoded by Soil810|Soil810.peg.4284.
- ATP + carbamate <-> Carbamoyl phosphate + ADP in the cytosol. MNXR106966_c, encoded by Soil810|Soil810.peg.4284.
- 2 Ammonium + ATP + Bicarbonate <-> H+ + Carbamoyl phosphate + H2O + ADP in the cytosol. MNXR96482_c, encoded by Soil810|Soil810.peg.4284.
- H+ + Carbamoyl phosphate + H2O + ADP -> 2 Ammonium + ATP + Bicarbonate in the cytosol. MNXR96482_c_r, encoded by Soil810|Soil810.peg.4284.
- CO2 + H2O <-> H+ + Bicarbonate in the cytosol. MNXR100482_c, spontaneous (no gene).
- ATP + Bicarbonate + Holo carboxylase <-> H+ + Carboxybiotin carboxyl carrier protein + ADP + Phosphate in the cytosol. MNXR96330_c, encoded by Soil810|Soil810.peg.2636 and Soil810|Soil810.peg.2636.
- ATP + Dimethylacryloyl CoA + Bicarbonate -> H+ + ADP + Phosphate + 3 Methylglutaconyl CoA in the cytosol. MNXR101411_c, encoded by Soil810|Soil810.peg.2646 or Soil810|Soil810.peg.2636 or Soil810|Soil810.peg.2726 or Soil810|Soil810.peg.3800 or Soil810|Soil810.peg.2652.
- HMG CoA <-> H2O + 3 Methylglutaconyl CoA in the cytosol. MNXR107307_c, encoded by Soil810|Soil810.peg.2655.
- ATP + Bicarbonate + a [BCCP dimer]-N6-biotinyl-L-lysine -> H+ + ADP + Phosphate + a [BCCP dimer]-N6-carboxybiotinyl-L-lysine in the cytosol. MNXR115738_c, encoded by Soil810|Soil810.peg.2636 or Soil810|Soil810.peg.2726 or Soil810|Soil810.peg.3800.
- ATP + Bicarbonate <-> Carboxyphosphate + ADP in the cytosol. MNXR114256_c, encoded by Soil810|Soil810.peg.2569 or Soil810|Soil810.peg.2570.
- Carboxyphosphate + 2 Ammonium <-> carbamate + Phosphate in the cytosol. MNXR114257_c, encoded by Soil810|Soil810.peg.2569 or Soil810|Soil810.peg.2570.
- H2O + NAD+ + (S)-Methylmalonate semialdehyde <-> H+ + NADH + methylmalonate in the cytosol. MNXR95762_c, encoded by Soil810|Soil810.peg.2626 or Soil810|Soil810.peg.1644 or Soil810|Soil810.peg.168 or Soil810|Soil810.peg.1531 or Soil810|Soil810.peg.1650 or Soil810|Soil810.peg.1788.
- H2O + L-Glutamine -> Ammonium + L-Glutamate in the cytosol. MNXR100030_c, encoded by Soil810|Soil810.peg.1868 or Soil810|Soil810.peg.2190.
- Dihydroneopterin -> Glycolaldehyde + 6 hydroxymethyl dihydropterin in the cytosol. MNXR125603_c, encoded by Soil810|Soil810.peg.476.
- 4-Aminobenzoate + 6 hydroxymethyl dihydropterin <-> H2O + 7,8-dihydropteroate in the cytosol. MNXR140386_c, encoded by Soil810|Soil810.peg.475 or Soil810|Soil810.peg.179.
- ATP + 6 hydroxymethyl dihydropterin -> H+ + (7,8-dihydropterin-6-yl)methyl diphosphate + AMP in the cytosol. MNXR100694_c, encoded by Soil810|Soil810.peg.475 or Soil810|Soil810.peg.476.
- (7,8-dihydropterin-6-yl)methyl diphosphate + 4-Aminobenzoate -> Diphosphate + 7,8-dihydropteroate in the cytosol. MNXR140085_c, encoded by Soil810|Soil810.peg.179 or Soil810|Soil810.peg.475.
- H+ + Oxalyl-CoA -> CO2 + Formyl-CoA in the cytosol. MNXR102239_c, no gene assigned.
- H2O + O-Phospho-L-serine -> L-Serine + Phosphate in the cytosol. MNXR103260_c, encoded by Soil810|Soil810.peg.2378 or Soil810|Soil810.peg.806.
- C'-(3-Indolyl)-glycerol 3-phosphate -> Indole + Glyceraldehyde 3-phosphate in the cytosol. MNXR99889_c, encoded by Soil810|Soil810.peg.2521 and Soil810|Soil810.peg.2522.
- H2O + Xanthosine 5'-phosphate -> Xanthosine + Phosphate in the cytosol. MNXR138658_c, encoded by Soil810|Soil810.peg.2739.
- ATP + Guanosine -> H+ + GMP + ADP in the cytosol. MNXR100432_c, encoded by Soil810|Soil810.peg.2003.
- H2O + Guanosine -> D-Ribose + Guanine in the cytosol. MNXR100392_c, encoded by Soil810|Soil810.peg.4343.
- NADP+ + L-Malate -> CO2 + Pyruvate + NADPH in the cytosol. MNXR101443_c, encoded by Soil810|Soil810.peg.1344 or Soil810|Soil810.peg.457.
- FADH2 + Menaquinone 8 -> Menaquinol 8 + FAD in the cytosol. MNXR99213_c, encoded by Soil810|Soil810.peg.1478 and Soil810|Soil810.peg.174.
- H+ + NADH + Menaquinone 8 -> Menaquinol 8 + NAD+ in the cytosol. MNXR101863_c, encoded by Soil810|Soil810.peg.1622 or (Soil810|Soil810.peg.1622 and Soil810|Soil810.peg.4320) or (Soil810|Soil810.peg.570 and Soil810|Soil810.peg.571 and Soil810|Soil810.peg.572 and Soil810|Soil810.peg.573 and Soil810|Soil810.peg.574 and Soil810|Soil810.peg.575 and Soil810|Soil810.peg.577 and Soil810|Soil810.peg.578 and Soil810|Soil810.peg.579 and Soil810|Soil810.peg.580 and Soil810|Soil810.peg.581 and Soil810|Soil810.peg.582 and Soil810|Soil810.peg.583).
- FAD + Benzylsuccinyl-CoA <-> FADH2 + E-Phenylitaconyl-CoA in the cytosol. MNXR138152_c, encoded by Soil810|Soil810.peg.3928.
- H2O + E-Phenylitaconyl-CoA <-> (Hydroxymethylphenyl)succinyl-CoA in the cytosol. MNXR102822_c, encoded by Soil810|Soil810.peg.738.